Biosynthesis of nucleotide sugars - Mycobacterium avium subsp. avium
KEGG pathway mavm01250
Organism: Mycobacterium avium subsp. avium (Prokaryotes > Bacteria > Actinomycetota > Mycobacterium)
The steps and any description are KEGG's general ones. This genome's genes are matched to them by orthology.
Only part of this genome's gene assignments is listed here.
Class: Pathway map

## UDP-MurNAc biosynthesis, Fru-6P => UDP-MurNAc (module M00995, complete in this genome)
1. D-Fructose 6-phosphate => D-Glucosamine 6-phosphate. L-Glutamine + D-Fructose 6-phosphate <=> L-Glutamate + D-Glucosamine 6-phosphate (R00768, EC 2.6.1.16). Catalysed by glutamine---fructose-6-phosphate transaminase (isomerizing): glmS (MAA44156_03821).
2. D-Glucosamine 6-phosphate => alpha-D-Glucosamine 1-phosphate. alpha-D-Glucosamine 1-phosphate <=> D-Glucosamine 6-phosphate (R02060, EC 5.4.2.10). Catalysed by phosphoglucosamine mutase: glmM (MAA44156_03827).
3. alpha-D-Glucosamine 1-phosphate => N-Acetyl-alpha-D-glucosamine 1-phosphate. Acetyl-CoA + alpha-D-Glucosamine 1-phosphate <=> CoA + N-Acetyl-alpha-D-glucosamine 1-phosphate (R05332, EC 2.3.1.157). Catalysed by bifunctional UDP-N-acetylglucosamine pyrophosphorylase / glucosamine-1-phosphate N-acetyltransferase: glmU (MAA44156_03107).
4. N-Acetyl-alpha-D-glucosamine 1-phosphate => UDP-N-acetyl-alpha-D-glucosamine. UTP + N-Acetyl-alpha-D-glucosamine 1-phosphate <=> Diphosphate + UDP-N-acetyl-alpha-D-glucosamine (R00416, EC 2.7.7.23). Catalysed by bifunctional UDP-N-acetylglucosamine pyrophosphorylase / glucosamine-1-phosphate N-acetyltransferase: glmU.
5. UDP-N-acetyl-alpha-D-glucosamine => UDP-N-acetyl-3-(1-carboxyvinyl)-D-glucosamine. Phosphoenolpyruvate + UDP-N-acetyl-alpha-D-glucosamine <=> UDP-N-acetyl-3-(1-carboxyvinyl)-D-glucosamine + Orthophosphate (R00660, EC 2.5.1.7). Catalysed by UDP-N-acetylglucosamine 1-carboxyvinyltransferase: murA (MAA44156_02784).
6. UDP-N-acetyl-3-(1-carboxyvinyl)-D-glucosamine => UDP-N-acetylmuramate. UDP-N-acetylmuramate + NAD+ <=> UDP-N-acetyl-3-(1-carboxyvinyl)-D-glucosamine + NADH + H+ (R03191, EC 1.3.1.98). Catalysed by UDP-N-acetylmuramate dehydrogenase: murB (MAA44156_04110). Alternatively: UDP-N-acetylmuramate + NADP+ <=> UDP-N-acetyl-3-(1-carboxyvinyl)-D-glucosamine + NADPH + H+ (R03192, EC 1.3.1.98). Catalysed by UDP-N-acetylmuramate dehydrogenase: murB.

## UDP-Glc biosynthesis, Glc => UDP-Glc (module M00549, complete in this genome)
1. alpha-D-Glucose => alpha-D-Glucose 6-phosphate. ATP + alpha-D-Glucose <=> ADP + alpha-D-Glucose 6-phosphate (R01786, EC 2.7.1.2). Catalysed by glucokinase: glkA (MAA44156_03952). Alternatively: Polyphosphate + alpha-D-Glucose <=> Polyphosphate + alpha-D-Glucose 6-phosphate (R02189, EC 2.7.1.63). Catalysed by polyphosphate glucokinase: ppgK (MAA44156_01918).
2. alpha-D-Glucose 6-phosphate => D-Glucose 1-phosphate. D-Glucose 1-phosphate <=> alpha-D-Glucose 6-phosphate (R00959, EC 5.4.2.2). Catalysed by phosphoglucomutase: pgm (MAA44156_00730).
3. D-Glucose 1-phosphate => UDP-glucose. UTP + D-Glucose 1-phosphate <=> Diphosphate + UDP-glucose (R00289, EC 2.7.7.9). Catalysed by UTP--glucose-1-phosphate uridylyltransferase: gtaB (MAA44156_03172).

## dTDP-L-Rha biosynthesis, Glc-1P => dTDP-L-Rha (module M00793, complete in this genome)
1. D-Glucose 1-phosphate => dTDP-glucose. dTTP + D-Glucose 1-phosphate <=> Diphosphate + dTDP-glucose (R02328, EC 2.7.7.24). Catalysed by glucose-1-phosphate thymidylyltransferase: rmlA (MAA44156_04260).
2. dTDP-glucose => dTDP-4-oxo-6-deoxy-D-glucose. dTDP-glucose <=> dTDP-4-oxo-6-deoxy-D-glucose + H2O (R06513, EC 4.2.1.46). Catalysed by dTDP-glucose 4,6-dehydratase: strE (MAA44156_03526), rmlB (MAA44156_03848).
3. dTDP-4-oxo-6-deoxy-D-glucose <=> dTDP-4-dehydro-beta-L-rhamnose (R06514, EC 5.1.3.13). Catalysed by dTDP-4-dehydrorhamnose 3,5-epimerase: rfbC (MAA44156_03127), rmlC (MAA44156_03849).
4. dTDP-4-dehydro-beta-L-rhamnose => dTDP-L-rhamnose. dTDP-L-rhamnose + NADP+ <=> dTDP-4-dehydro-beta-L-rhamnose + NADPH + H+ (R02777, EC 1.1.1.133). Catalysed by dTDP-4-dehydrorhamnose reductase: rmlD (MAA44156_03676).

## GDP-Man biosynthesis, Fru-6P => GDP-Man (module M01000, complete in this genome)
1. D-Fructose 6-phosphate <=> D-Mannose 6-phosphate. D-Mannose 6-phosphate <=> D-Fructose 6-phosphate (R00772, EC 5.3.1.8). Catalysed by mannose-6-phosphate isomerase: manA (MAA44156_03664).
2. D-Mannose 6-phosphate <=> D-Mannose 1-phosphate (R01818, EC 5.4.2.8). Catalysed by phosphomannomutase: algC (MAA44156_03666).
3. D-Mannose 1-phosphate => GDP-mannose. GTP + D-Mannose 1-phosphate <=> Diphosphate + GDP-mannose (R00885, EC 2.7.7.13). Catalysed by mannose-1-phosphate guanylyltransferase: glgC_2 (MAA44156_03674).

## UDP-Gal biosynthesis, Gal => UDP-Gal (module M00554, complete in this genome)
1. alpha-D-Galactose => alpha-D-Galactose 1-phosphate. ATP + alpha-D-Galactose <=> ADP + alpha-D-Galactose 1-phosphate (R01092, EC 2.7.1.6). Catalysed by galactokinase: galK_2 (MAA44156_04006).
2. alpha-D-Galactose 1-phosphate => UDP-alpha-D-galactose. UDP-glucose + alpha-D-Galactose 1-phosphate <=> D-Glucose 1-phosphate + UDP-alpha-D-galactose (R00955, EC 2.7.7.12). Catalysed by UDPglucose--hexose-1-phosphate uridylyltransferase: galT (MAA44156_04007).

## GDP-L-Fuc biosynthesis, GDP-Man => GDP-L-Fuc (module M01016, complete in this genome)
1. GDP-mannose => GDP-4-dehydro-6-deoxy-D-mannose. GDP-mannose <=> GDP-4-dehydro-6-deoxy-D-mannose + H2O (R00888, EC 4.2.1.47). Catalysed by GDPmannose 4,6-dehydratase: gmd (MAA44156_01197).
2. GDP-4-dehydro-6-deoxy-D-mannose => GDP-L-fucose. GDP-L-fucose + NADP+ <=> GDP-4-dehydro-6-deoxy-D-mannose + NADPH + H+ (R05692, EC 1.1.1.271). Catalysed by GDP-L-fucose synthase: fcl (MAA44156_01198).

## ADP-LDmanHep biosynthesis, sedoheptulose-7P => ADP-LDmanHep (module M00064, partly present)
1. Sedoheptulose 7-phosphate <=> D-glycero-beta-D-manno-Heptose 7-phosphate (R05645, EC 5.3.1.28). Catalysed by D-sedoheptulose 7-phosphate isomerase: gmhA (MAA44156_03156), gmhA1 (MAA44156_03530).
2. D-glycero-beta-D-manno-Heptose 7-phosphate => D-glycero-beta-D-manno-Heptose 1,7-bisphosphate. ATP + D-glycero-beta-D-manno-Heptose 7-phosphate <=> ADP + D-glycero-beta-D-manno-Heptose 1,7-bisphosphate (R05646, EC 2.7.1.167). Catalysed by D-beta-D-heptose 7-phosphate kinase / D-beta-D-heptose 1-phosphate adenosyltransferase: hldE (MAA44156_03531).
3. D-glycero-beta-D-manno-Heptose 1,7-bisphosphate => D-glycero-beta-D-manno-Heptose 1-phosphate. D-glycero-beta-D-manno-Heptose 1,7-bisphosphate + H2O <=> D-glycero-beta-D-manno-Heptose 1-phosphate + Orthophosphate (R05647, EC 3.1.3.82). Catalysed by D-glycero-D-manno-heptose 1,7-bisphosphate phosphatase: MAA44156_03155.
4. D-glycero-beta-D-manno-Heptose 1-phosphate => ADP-D-glycero-beta-D-manno-heptose. ATP + D-glycero-beta-D-manno-Heptose 1-phosphate <=> Diphosphate + ADP-D-glycero-beta-D-manno-heptose (R05644, EC 2.7.7.70). Catalysed by D-beta-D-heptose 7-phosphate kinase / D-beta-D-heptose 1-phosphate adenosyltransferase: hldE.
5. ADP-D-glycero-beta-D-manno-heptose => ADP-L-glycero-beta-D-manno-heptose. Reaction R05176.

## GDP-DDmanHep biosynthesis, sedoheptulose-7P => GDP-DDmanHep (module M01028, partly present)
1. Sedoheptulose 7-phosphate <=> D-glycero-alpha-D-manno-Heptose 7-phosphate (R09769, EC 5.3.1.28). Catalysed by D-sedoheptulose 7-phosphate isomerase: gmhA, gmhA1.
2. D-glycero-alpha-D-manno-Heptose 7-phosphate => D-glycero-alpha-D-manno-Heptose 1,7-bisphosphate. D-glycero-alpha-D-manno-Heptose 7-phosphate + ATP <=> D-glycero-alpha-D-manno-Heptose 1,7-bisphosphate + ADP (R09770, EC 2.7.1.168). Catalysed by D-glycero-alpha-D-manno-heptose-7-phosphate kinase: galK_1 (MAA44156_03157).
3. D-glycero-alpha-D-manno-Heptose 1,7-bisphosphate => D-glycero-alpha-D-manno-Heptose 1-phosphate. D-glycero-alpha-D-manno-Heptose 1,7-bisphosphate + H2O <=> D-glycero-alpha-D-manno-Heptose 1-phosphate + Orthophosphate (R09771, EC 3.1.3.83). Catalysed by D-glycero-D-manno-heptose 1,7-bisphosphate phosphatase: MAA44156_03155.
4. D-glycero-alpha-D-manno-Heptose 1-phosphate => GDP-D-glycero-alpha-D-manno-heptose. Reaction R09772.

## Further reactions
* UDP-glucose => UDP-glucuronate. UDP-glucose + H2O + 2 NAD+ <=> UDP-glucuronate + 2 NADH + 2 H+ (R00286, EC 1.1.1.22). Catalysed by UDPglucose 6-dehydrogenase: tuaD (MAA44156_01195), ywqF_1 (MAA44156_03534), ywqF_2 (MAA44156_04263).
* D-Glucose 1-phosphate => ADP-glucose. ATP + D-Glucose 1-phosphate <=> Diphosphate + ADP-glucose (R00948, EC 2.7.7.27). Catalysed by glucose-1-phosphate adenylyltransferase: glgC_1 (MAA44156_02906).
* dTDP-6-deoxy-beta-L-talose <=> dTDP-L-rhamnose (R10279, EC 5.1.3.25). Catalysed by dTDP-L-rhamnose 4-epimerase: galE_2 (MAA44156_04050).
* alpha-D-Glucose 6-phosphate <=> D-Fructose 6-phosphate (R13199, EC 5.3.1.9). Catalysed by glucose-6-phosphate isomerase: pgi (MAA44156_03205).
* D-Fructose => D-Fructose 6-phosphate. ATP + D-Fructose <=> ADP + D-Fructose 6-phosphate (R00760, EC 2.7.1.4). Catalysed by fructokinase: kdgK (MAA44156_03221).

## Modules complete in this genome
* UDP-Glc biosynthesis, Glc => UDP-Glc (M00549)
* UDP-Gal biosynthesis, Gal => UDP-Gal (M00554)
* dTDP-L-Rha biosynthesis, Glc-1P => dTDP-L-Rha (M00793)
* UDP-GlcNAc biosynthesis, prokaryotes, Fru-6P => UDP-GlcNAc (M00909)
* UDP-MurNAc biosynthesis, Fru-6P => UDP-MurNAc (M00995)
* GDP-L-Fuc biosynthesis, GDP-Man => GDP-L-Fuc (M01016)
* UDP-GlcA/GalA biosynthesis, UDP-Glc => UDP-GlcA => UDP-GalA (M00999)
* GDP-Man biosynthesis, Fru-6P => GDP-Man (M01000)
